# Cardiolipin Biosynthesis CL(10:0/16:1(9Z)/20:1(13Z)/20:1(11Z)) (SMP0004786, PW005584)

Organism: Saccharomyces cerevisiae
Category: Metabolite Pathway / Metabolic

## Summary
The biosynthesis of cardiolipin (CL) begins in the endoplasmic reticulum. Glycerone phosphate interacts with an NADPH resulting in the release of NADP and glycerol 3-phosphate. Glycerol 3-phosphate reacts with glycerol-3-phosphate O-acyltransferase resulting in the release of 1-acyl-sn-glycerol 3-phosphate (lysophosphatidic acid or LysoPA). The resulting compound reacts with an acyl-CoA via lysophosphatidate acyltransferase, resulting in the release of a phosphatidic acid (PA or 1,2-diacyl-sn-glycerol 3-phosphate). Phosphatidic acid is transported to the mitochondrial outer membrane. Once in, it gets transported into the mitochondrial inner membrane. The phosphatidic acid reacts with cytidine triphosphate through a phosphatidate cytidyltransferase resulting in the release of a CDP-diacylglycerol (CDP-DG). The resulting compound reacts with a glycerol 3-phosphate through a CDP-diacylglycerol-glycerol-3-phosphate 3-phosphatidyltransferase resulting in the release of cytidine monophosphate and phosphatidylglycerophosphate (PGP). PGP reacts with phosphatidylglycerophosphatase GEP4 resulting in the release of phosphatidylglycerol (PG). PG reacts with a CDP-DG through a cardiolipin synthase resulting in the release of CL and cytidine monophosphate. Cardiolipin remodelling begins with the removal of an acyl chain to form 1-monolysocardiolipin (1-MLCL) via the lipase Cld1p. This is followed by the enzyme Taz1p transferring an acyl chain from a phospholipid (e.g. phosphatidylcholine) to reform cardiolipin.

## Reactions
1. Hydrogen Ion + Glycerone phosphate + NADPH => NADP + Glycerol 3-phosphate
2. (2E)-Hexadecenoyl-CoA + Glycerol 3-phosphate => Coenzyme A + 1-palmitoylglycerol 3-phosphate; catalysed by Glycerol-3-phosphate O-acyltransferase (GPT2, SCT1)
3. Palmityl-CoA + 1-palmitoylglycerol 3-phosphate => Coenzyme A + PA(10:0/16:1(9Z)); catalysed by oleoyl-CoA: lysophosphatidate acyltransferase (LOA1, ALE1, TGL4, SLC1, TGL5)
4. Transport: PA(10:0/16:1(9Z)) [Mitochondrial Outer Membrane] => PA(10:0/16:1(9Z)) [Inner Membrane]; transporter: Ups1/Mdm35p heterodimer (UPS1, MDM35)
5. Transport: PA(10:0/16:1(9Z)) [Endoplasmic Reticulum] => PA(10:0/16:1(9Z)) [Mitochondrial Outer Membrane]; transporter: ERMES COMPLEX (MMM1, MDM12, MDM10, MDM34)
6. PA(10:0/16:1(9Z)) + Cytidine triphosphate + Hydrogen Ion => CDP-DG(10:0/16:1(9Z)) + Pyrophosphate; catalysed by Phosphatidate cytidylyltransferase (CDS1, TAM41); EC 2.7.7.41
7. CDP-DG(10:0/16:1(9Z)) + Glycerol 3-phosphate => Cytidine monophosphate + PGP(16:0/16:0) + Hydrogen Ion; catalysed by CDP-diacylglycerol--glycerol-3-phosphate 3-phosphatidyltransferase (PGS1); EC 2.7.8.5
8. Water + PGP(16:0/16:0) => PG(16:0/16:0) + Phosphate; catalysed by Phosphatidylglycerophosphatase GEP4, mitochondrial (GEP4); EC 3.1.3.27
9. PG(16:0/16:0) + CDP-DG(20:1(13Z)/20:1(11Z)) => Cytidine monophosphate + Hydrogen Ion + CL(10:0/16:1(9Z)/20:1(13Z)/20:1(11Z)); catalysed by Cardiolipin synthase (CMP-forming) (CRD1); EC 2.7.8.41
10. CL(10:0/16:1(9Z)/20:1(13Z)/20:1(11Z)) => CL(10:0/16:1(9Z)/20:1(13Z)/20:1(11Z)) (the change is not specified)
11. CL(10:0/16:1(9Z)/20:1(13Z)/20:1(11Z)) => 1-MLCL(0:0/10:0/16:1(9Z)/20:1(13Z)); catalysed by lipase Cldp1 (CENPK1137D_3078)
12. 1-MLCL(0:0/10:0/16:1(9Z)/20:1(13Z)) => 2-MLCL(16:0/16:0/16:0/0:0)
13. 2-MLCL(16:0/16:0/16:0/0:0) => 2-MLCL(16:0/16:0/16:0/0:0) (the change is not specified)
14. 2-MLCL(16:0/16:0/16:0/0:0) => CL(10:0/16:1(9Z)/20:1(13Z)/20:1(11Z)); catalysed by transacylase Taz1p (CENPK1137D_1833)

## Proteins
Glycerol-3-phosphate O-acyltransferase 2 (GPT2, P36148); Glycerol-3-phosphate O-acyltransferase 1 (SCT1, P32784); acyl-CoA:lyso-phospholipid acyltransferase (ALE1, Q08548); Probable 1-acyl-sn-glycerol-3-phosphate acyltransferase (SLC1, P33333); Lipase 4 (TGL4, P36165); Lysophosphatidic acid:oleoyl-CoA acyltransferase 1 (LOA1, Q06508); Lipase 5 (TGL5, Q12043); CDP-diacylglycerol--glycerol-3-phosphate 3-phosphatidyltransferase (PGS1, P25578); Phosphatidate cytidylyltransferase, mitochondrial (TAM41, P53230); Phosphatidylglycerophosphatase GEP4, mitochondrial (GEP4, P38812); Protein UPS1, mitochondrial (UPS1, Q05776); Mitochondrial distribution and morphology protein 34 (MDM34, P53083); Phosphatidate cytidylyltransferase (CDS1, P38221); Mitochondrial distribution and morphology protein 35 (MDM35, O60200); Maintenance of mitochondrial morphology protein 1 (MMM1, P41800); Mitochondrial distribution and morphology protein 10 (MDM10, P18409); Mitochondrial distribution and morphology protein 12 (MDM12, Q92328); Cardiolipin synthase (CMP-forming) (CRD1, Q07560); lipase Cldp1 (CENPK1137D_3078, N1P9W4); transacylase Taz1p (CENPK1137D_1833, N1NWI7)

## Metabolites
(2E)-Hexadecenoyl-CoA; 1-MLCL(0:0/10:0/16:1(9Z)/20:1(13Z)); 1-palmitoylglycerol 3-phosphate; 2-MLCL(16:0/16:0/16:0/0:0); CDP-DG(10:0/16:1(9Z)); CDP-DG(20:1(13Z)/20:1(11Z)); CL(10:0/16:1(9Z)/20:1(13Z)/20:1(11Z)); Coenzyme A; Cytidine monophosphate; Cytidine triphosphate; Glycerol 3-phosphate; Glycerone phosphate; Hydrogen Ion; NADP; NADPH; PA(10:0/16:1(9Z)); PG(16:0/16:0); PGP(16:0/16:0); Palmityl-CoA; Phosphate; Pyrophosphate; Water

## References
PMID 8196651, PMID 7961476, PMID 15210723, PMID 7476212, PMID 8789261, PMID 9169874, PMID 11544256, PMID 8196765, PMID 24374639, PMID 7608137, PMID 1332308, PMID 8972579, PMID 8203164